One subsystem of Path2Models BMID000000140403, a genome-scale metabolic model of Clostridium sp. BNL1100: 9 reactions and 9 genes.
The model assigns no subsystems; reactions are grouped by the KEGG pathway of their KEGG reaction, so a group may be only a fragment of its pathway. Arrows are two-way because the pipeline did not curate directions.

1. 4-hydroxy-3-polyprenylbenzoate carboxy-lyase, EC 4.1.1.-
   H(+) + 4-Hydroxy-3-polyprenylbenzoate <-> CO(2) + 2-Polyprenylphenol  (intracellular)
   Genes: Clo1100_0772 or Clo1100_3341
   KEGG R04985

2. 3-octaprenyl-4-hydroxybenzoate carboxy-lyase, EC 4.1.1.-
   H(+) + 4-hydroxy-3-octaprenylbenzoate <-> CO(2) + 2-octaprenylphenol  (intracellular)
   Genes: Clo1100_0772 or Clo1100_3341 or MetaCyc_GJVM_3339_MONOMER
   KEGG R04986

3. R04987, EC 1.14.13.-
   3-(all-trans-octaprenyl)benzene-1,2-diol + H2O + NADP(+) <-> H(+) + 2-octaprenylphenol + dioxygen + NADPH  (intracellular)
   Genes: MetaCyc_GJVM_655_MONOMER or MetaCyc_GJVM_1678_MONOMER
   KEGG R04987

4. L-tyrosine:2-oxoglutarate aminotransferase, EC 2.6.1.1, 2.6.1.5, 2.6.1.57, 2.6.1.9
   2-oxoglutarate + L-tyrosine zwitterion <-> 3-(4-hydroxyphenyl)pyruvate + L-glutamate  (intracellular)
   Genes: Clo1100_2310 or Clo1100_0411 or MetaCyc_GJVM_2213_MONOMER
   KEGG R00734

5. S-adenosyl-L-methionine:3-(all-trans-octaprenyl)benzene-1,2-diol 2-O-methyltransferase, EC 2.1.1.222, 2.1.1.64
   H(+) + 2-methoxy-6-(all-trans-octaprenyl)phenol + S-adenosyl-L-homocysteine <-> S-adenosyl-L-methionine + 3-(all-trans-octaprenyl)benzene-1,2-diol  (intracellular)
   KEGG R04988

6. Polyisopentenylpyrolinate:4-hydroxybenzoate nonaprenyltransferase, EC 2.5.1.-, 2.5.1.39
   H(+) + diphosphate(3-) + 4-Hydroxy-3-polyprenylbenzoate <-> 4-hydroxybenzoate + all-trans-Polyprenyl diphosphate  (intracellular)
   Genes: Clo1100_0773
   KEGG R05000

7. all-trans-octaprenyl-diphosphate:4-hydroxybenzoate 3-octaprenyltransferase, EC 2.5.1.-, 2.5.1.39
   4-hydroxybenzoate + all-trans-Octaprenyl diphosphate <-> diphosphate(3-) + 4-hydroxy-3-octaprenylbenzoate  (intracellular)
   Genes: Clo1100_0773
   KEGG R05615

8. solanesyl-diphosphate:4-hydroxybenzoate nonaprenyltransferase, EC 2.5.1.39
   H(+) + diphosphate(3-) + nonaprenyl-4-hydroxybenzoate <-> 4-hydroxybenzoate + Solanesyl diphosphate  (intracellular)
   KEGG R07273

9. R05616, EC 2.5.1.-, 2.5.1.39
   all-trans-Hexaprenyl diphosphate + 4-hydroxybenzoate <-> diphosphate(3-) + 3-hexaprenyl-4-hydroxybenzoate  (intracellular)
   KEGG R05616

Subsystem: Ubiquinone and other terpenoid-quinone biosynthesis